One subsystem of Pseudomonas_E_iridis_S13_bc10__testmultiplegenomes_RAST_fbamodel_SEED_model (TheMEMOLab/SalmonMicrobialGenomeAtlas_SMGA), a genome-scale metabolic model of an organism or community that the file does not name: 15 reactions and 20 genes.
The model file names no subsystems; reactions are grouped by the subsystem or pathway that their identifiers have in BiGG, VMH, KEGG or MetaCyc, so a group may be only a fragment of its pathway.

1. L-Tyrosine:2-oxoglutarate aminotransferase, EC 2.6.1.1, 2.6.1.5, 2.6.1.57
   2-Oxoglutarate + L-Tyrosine ⇌ L-Glutamate + p-hydroxyphenylpyruvate  (cytosol_0)
   Genes: (Pseudomonas_E_iridis_S13_bc10__testmultiplegenomes.RAST.CDS.2955 or Pseudomonas_E_iridis_S13_bc10__testmultiplegenomes.RAST.CDS.2544) or Pseudomonas_E_iridis_S13_bc10__testmultiplegenomes.RAST.CDS.2544 or Pseudomonas_E_iridis_S13_bc10__testmultiplegenomes.RAST.CDS.2544 or (Pseudomonas_E_iridis_S13_bc10__testmultiplegenomes.RAST.CDS.4540 or Pseudomonas_E_iridis_S13_bc10__testmultiplegenomes.RAST.CDS.933 or Pseudomonas_E_iridis_S13_bc10__testmultiplegenomes.RAST.CDS.1178 or Pseudomonas_E_iridis_S13_bc10__testmultiplegenomes.RAST.CDS.2955 or Pseudomonas_E_iridis_S13_bc10__testmultiplegenomes.RAST.CDS.2660 or Pseudomonas_E_iridis_S13_bc10__testmultiplegenomes.RAST.CDS.1446 or Pseudomonas_E_iridis_S13_bc10__testmultiplegenomes.RAST.CDS.681 or Pseudomonas_E_iridis_S13_bc10__testmultiplegenomes.RAST.CDS.4539 or Pseudomonas_E_iridis_S13_bc10__testmultiplegenomes.RAST.CDS.4610) or (Pseudomonas_E_iridis_S13_bc10__testmultiplegenomes.RAST.CDS.419 and Pseudomonas_E_iridis_S13_bc10__testmultiplegenomes.RAST.CDS.3582)

2. 4 Hydroxyphenylpyruvate oxygen oxidoreductase hydroxylating decarboxylating, EC 1.13.11.27
   O2 + p-hydroxyphenylpyruvate → CO2 + Homogentisate  (cytosol_0)
   Genes: Pseudomonas_E_iridis_S13_bc10__testmultiplegenomes.RAST.CDS.5367 or Pseudomonas_E_iridis_S13_bc10__testmultiplegenomes.RAST.CDS.1440

3. chorismate pyruvate-lyase (4-hydroxybenzoate-forming), EC 4.1.3.40
   Chorismate → Pyruvate + 4-Hydroxybenzoate  (cytosol_0)
   Genes: Pseudomonas_E_iridis_S13_bc10__testmultiplegenomes.RAST.CDS.4638

4. solanesyl-diphosphate:4-hydroxybenzoate nonaprenyltransferase, EC 2.5.1.39
   4-Hydroxybenzoate + Solanesyl diphosphate → PPi + H+ + Nonaprenyl-4-hydroxybenzoate  (cytosol_0)
   Genes: Pseudomonas_E_iridis_S13_bc10__testmultiplegenomes.RAST.CDS.4637

5. all trans octaprenyl diphosphate 4 hydroxybenzoate 3 octaprenyltransferase, EC 2.5.1.-, 2.5.1.39
   4-Hydroxybenzoate + Farnesylfarnesylgeraniol → PPi + H+ + 3-Octaprenyl-4-hydroxybenzoate  (cytosol_0)
   Genes: Pseudomonas_E_iridis_S13_bc10__testmultiplegenomes.RAST.CDS.4637

6. 3 octaprenyl 4 hydroxybenzoate carboxy lyase, EC 4.1.1.-
   H+ + 3-Octaprenyl-4-hydroxybenzoate → CO2 + 2-Octaprenylphenol  (cytosol_0)
   Genes: Pseudomonas_E_iridis_S13_bc10__testmultiplegenomes.RAST.CDS.4790

7. rxn03394, EC 1.14.13.-
   NADPH + O2 + H+ + 2-Octaprenylphenol → H2O + NADP + 2-Octaprenyl-6-hydroxyphenol  (cytosol_0)
   Genes: Pseudomonas_E_iridis_S13_bc10__testmultiplegenomes.RAST.CDS.4805

8. S adenosyl L methionine 3 all trans octaprenylbenzene 1 2 diol 2 O methyltransferase, EC 2.1.1.222
   S-Adenosyl-L-methionine + 2-Octaprenyl-6-hydroxyphenol ⇌ S-Adenosyl-homocysteine + H+ + 2-Octaprenyl-6-methoxyphenol  (cytosol_0)
   Genes: Pseudomonas_E_iridis_S13_bc10__testmultiplegenomes.RAST.CDS.412 or Pseudomonas_E_iridis_S13_bc10__testmultiplegenomes.RAST.CDS.412

9. 3-demethylubiquinone-9 3-o-methyltransferase, EC 2.1.1.64
   S-Adenosyl-L-methionine + 2-Octaprenyl-3-methyl-5-hydroxy-6-methoxy-1,4-benzoquinone ⇌ S-Adenosyl-homocysteine + H+ + Ubiquinone-8  (cytosol_0)
   Genes: Pseudomonas_E_iridis_S13_bc10__testmultiplegenomes.RAST.CDS.412 or Pseudomonas_E_iridis_S13_bc10__testmultiplegenomes.RAST.CDS.412

10. rxn03396, EC 1.14.13.-
   NADPH + O2 + 2-Octaprenyl-6-methoxyphenol → H2O + NADP + H+ + 2-Octaprenyl-6-methoxy-1,4-benzoquinone  (cytosol_0)
   Genes: Pseudomonas_E_iridis_S13_bc10__testmultiplegenomes.RAST.CDS.4803

11. rxn03397_c0, EC 2.1.1.201
   2-Octaprenyl-6-methoxy-1,4-benzoquinone + S-Adenosyl-L-methionine → S-Adenosyl-homocysteine + H+ + 2-Octaprenyl-3-methyl-6-methoxy-1,4-benzoquinone  (cytosol_0)
   Genes: unknown gene

12. 2 Octaprenyl 3 methyl 6 methoxy 1 4 benzoquinone NADPH2 oxygen oxidoreductase, EC 1.14.13.-
   O2 + NADPH + H+ + 2-Octaprenyl-3-methyl-6-methoxy-1,4-benzoquinone → NADP + H2O + 2-Octaprenyl-3-methyl-5-hydroxy-6-methoxy-1,4-benzoquinone  (cytosol_0)
   Genes: unknown gene

13. Chorismate hydroxymutase, EC 5.4.4.2, 5.4.99.6
   Chorismate → Isochorismate  (cytosol_0)
   Genes: unknown gene

14. 1R 6R 6 hydroxy 2 succinylcyclohexa 2 4 diene 1 carboxylate hydrolyase 2 succinylbenzoate forming, EC 4.2.1.113
   SHCHC → Succinylbenzoate + H2O  (cytosol_0)
   Genes: unknown gene

15. O-Succinylbenzoate:CoA ligase (AMP-forming), EC 6.2.1.26
   Succinylbenzoate + CoA + ATP → H+ + AMP + Succinylbenzoyl-CoA + PPi  (cytosol_0)
   Genes: unknown gene

Genes: Pseudomonas_E_iridis_S13_bc10__testmultiplegenomes.RAST.CDS.412, Pseudomonas_E_iridis_S13_bc10__testmultiplegenomes.RAST.CDS.4637, Pseudomonas_E_iridis_S13_bc10__testmultiplegenomes.RAST.CDS.2955, Pseudomonas_E_iridis_S13_bc10__testmultiplegenomes.RAST.CDS.2544, Pseudomonas_E_iridis_S13_bc10__testmultiplegenomes.RAST.CDS.4540, Pseudomonas_E_iridis_S13_bc10__testmultiplegenomes.RAST.CDS.933, Pseudomonas_E_iridis_S13_bc10__testmultiplegenomes.RAST.CDS.1178, Pseudomonas_E_iridis_S13_bc10__testmultiplegenomes.RAST.CDS.2660, Pseudomonas_E_iridis_S13_bc10__testmultiplegenomes.RAST.CDS.1446, Pseudomonas_E_iridis_S13_bc10__testmultiplegenomes.RAST.CDS.681, Pseudomonas_E_iridis_S13_bc10__testmultiplegenomes.RAST.CDS.4539, Pseudomonas_E_iridis_S13_bc10__testmultiplegenomes.RAST.CDS.4610, Pseudomonas_E_iridis_S13_bc10__testmultiplegenomes.RAST.CDS.419, Pseudomonas_E_iridis_S13_bc10__testmultiplegenomes.RAST.CDS.3582, Pseudomonas_E_iridis_S13_bc10__testmultiplegenomes.RAST.CDS.4638, Pseudomonas_E_iridis_S13_bc10__testmultiplegenomes.RAST.CDS.5367, Pseudomonas_E_iridis_S13_bc10__testmultiplegenomes.RAST.CDS.1440, Pseudomonas_E_iridis_S13_bc10__testmultiplegenomes.RAST.CDS.4790, Pseudomonas_E_iridis_S13_bc10__testmultiplegenomes.RAST.CDS.4805, Pseudomonas_E_iridis_S13_bc10__testmultiplegenomes.RAST.CDS.4803

Subsystem: Ubiquinone and other terpenoid-quinone biosynthesis